EMBL GEMs Campylobacter sputorum bv faecalis CCUG 20703: Membrane Lipid Metabolism
Organism: Campylobacter sputorum bv faecalis CCUG 20703
28 reactions and 8 genes.
The model file names no subsystems; reactions are grouped by the subsystem or pathway that their identifiers have in BiGG, VMH, KEGG or MetaCyc, so a group may be only a fragment of its pathway.

reaction | equation | compartment | EC | gene rule | PMID
Acetyl-CoA C-acyltransferase (dodecanoyl-CoA) (r) | Acetyl-CoA + Dodecanoyl-CoA (n-C12:0CoA) ⇌ 3-Oxotetradecanoyl-CoA + CoA | cytosol | 2.3.1.9 | - | -
Acetyl-CoA carboxylase | Acetyl-CoA + ATP + Bicarbonate → ADP + H+ + Malonyl-CoA + Phosphate | cytosol | 6.4.1.2 | WP_089181732.1 and WP_089182822.1 and WP_089188437.1 and WP_089188470.1 | -
Malonyl-CoA-ACP transacylase | Acyl carrier protein + Malonyl-CoA ⇌ CoA + Malonyl-[acyl-carrier protein] | cytosol | 2.3.1.86 | WP_089188585.1 | -
Beta-ketoacyl-ACP synthase | Acetyl-ACP + H+ + Malonyl-[acyl-carrier protein] → Acyl carrier protein + Acetoacetyl-ACP + CO2 | cytosol | 2.3.1.86 | WP_089188471.1 or WP_089188609.1 | -
Acetyl-CoA ACP transacylase | Acyl carrier protein + Acetyl-CoA ⇌ Acetyl-ACP + CoA | cytosol | 2.3.1.86 | WP_089188609.1 | -
Beta-ketoacyl-ACP synthase (2) | Acetyl-CoA + H+ + Malonyl-[acyl-carrier protein] → Acetoacetyl-ACP + CO2 + CoA | cytosol | 2.3.1.180 | WP_089188609.1 | -
Malonyl-ACP decarboxylase | H+ + Malonyl-[acyl-carrier protein] → Acetyl-ACP + CO2 | cytosol | 4.1.1.87 | WP_089188609.1 | -
Acyl-CoA dehydrogenase (hexadecanoyl-CoA) | FAD + Palmitoyl-CoA (n-C16:0CoA) ⇌ FADH2 + Trans-Hexadec-2-enoyl-CoA | cytosol | 1.3.99.3 | - | -
3-cis-2-trans-enoyl-CoA isomerase | Hexadecenoyl-CoA (n-C16:1CoA) ⇌ Trans-Hexadec-2-enoyl-CoA | cytosol | 5.3.3.8 | WP_089187874.1 | -
Acyl-CoA dehydrogenase (octadecanoyl-CoA) | FAD + Stearoyl-CoA (n-C18:0CoA) ⇌ FADH2 + Trans-Octadec-2-enoyl-CoA | cytosol | - | - | -
3-cis-2-trans-enoyl-CoA isomerase | Octadecenoyl-CoA (n-C18:1CoA) ⇌ Trans-Octadec-2-enoyl-CoA | cytosol | 5.3.3.8 | WP_089187874.1 | -
3-cis-2-trans-enoyl-CoA isomerase | Tetradecenoyl-CoA (n-C14:1CoA) ⇌ Trans-Tetradec-2-enoyl-CoA | cytosol | 5.3.3.8 | WP_089187874.1 | -
3-hydroxyacyl-CoA dehydratase (3-hydroxytetradecanoyl-CoA) | (S)-3-Hydroxytetradecanoyl-CoA ⇌ H2O + Trans-Tetradec-2-enoyl-CoA | cytosol | 4.2.1.74 | - | -
3-hydroxyacyl-CoA dehydrogenase (3-oxotetradecanoyl-CoA) | (S)-3-Hydroxytetradecanoyl-CoA + NAD+ → 3-Oxotetradecanoyl-CoA + H+ + NADH | cytosol | 1.1.1.35 | WP_089187874.1 | -
3-hydroxyacyl-CoA dehydrogenase (acetoacetyl-CoA) | Acetoacetyl-CoA + H+ + NADH ⇌ (S)-3-Hydroxybutanoyl-CoA + NAD+ | cytosol | 1.1.1.35 | - | -
3-hydroxyacyl-CoA dehydrogenase (acetoacetyl-CoA) | (S)-3-Hydroxybutanoyl-CoA + NAD+ → Acetoacetyl-CoA + H+ + NADH | cytosol | 1.1.1.35 | WP_089187874.1 | -
3-hydroxyacyl-CoA dehydrogenase (3-oxohexanoyl-CoA) | 3-Oxohexanoyl-CoA + H+ + NADH ⇌ (S)-3-Hydroxyhexanoyl-CoA + NAD+ | cytosol | 1.1.1.35 | - | -
3-hydroxyacyl-CoA dehydrogenase (3-oxohexanoyl-CoA) | (S)-3-Hydroxyhexanoyl-CoA + NAD+ → 3-Oxohexanoyl-CoA + H+ + NADH | cytosol | 1.1.1.35 | WP_089187874.1 | -
3-hydroxyacyl-CoA dehydrogenase (3-oxooctanoyl-CoA) | 3-Oxooctanoyl-CoA + H+ + NADH ⇌ (S)-3-Hydroxyoctanoyl-CoA + NAD+ | cytosol | 1.1.1.35 | - | -
3-hydroxyacyl-CoA dehydrogenase (3-oxooctanoyl-CoA) | (S)-3-Hydroxyoctanoyl-CoA + NAD+ → 3-Oxooctanoyl-CoA + H+ + NADH | cytosol | 1.1.1.35 | WP_089187874.1 | -
3-hydroxyacyl-CoA dehydrogenase (3-oxodecanoyl-CoA) | 3-Oxodecanoyl-CoA + H+ + NADH ⇌ (S)-3-Hydroxydecanoyl-CoA + NAD+ | cytosol | 1.1.1.35 | - | -
3-hydroxyacyl-CoA dehydrogenase (3-oxodecanoyl-CoA) | (S)-3-Hydroxydecanoyl-CoA + NAD+ → 3-Oxodecanoyl-CoA + H+ + NADH | cytosol | 1.1.1.35 | WP_089187874.1 | -
3-hydroxyacyl-CoA dehydrogenase (3-oxododecanoyl-CoA) | 3-Oxododecanoyl-CoA + H+ + NADH ⇌ (S)-3-Hydroxydodecanoyl-CoA + NAD+ | cytosol | 1.1.1.35 | - | -
3-hydroxyacyl-CoA dehydrogenase (3-oxododecanoyl-CoA) | (S)-3-Hydroxydodecanoyl-CoA + NAD+ → 3-Oxododecanoyl-CoA + H+ + NADH | cytosol | 1.1.1.35 | WP_089187874.1 | -
3-hydroxyacyl-CoA dehydrogenase (3-oxohexadecanoyl-CoA) | 3-Oxohexadecanoyl-CoA + H+ + NADH ⇌ (S)-3-Hydroxyhexadecanoyl-CoA + NAD+ | cytosol | 1.1.1.35 | - | -
3-hydroxyacyl-CoA dehydrogenase (3-oxohexadecanoyl-CoA) | (S)-3-Hydroxyhexadecanoyl-CoA + NAD+ → 3-Oxohexadecanoyl-CoA + H+ + NADH | cytosol | 1.1.1.35 | WP_089187874.1 | -
3-hydroxyacyl-CoA dehydrogenase (3-oxooctadecanoyl-CoA), peroxisomal | 3-Oxooctadecanoyl-CoA + H+ + NADH ⇌ (S)-3-Hydroxyoctadecanoyl-CoA + NAD+ | cytosol | 1.1.1.35 | - | -
3-hydroxyacyl-CoA dehydrogenase (3-oxooctadecanoyl-CoA) | (S)-3-Hydroxyoctadecanoyl-CoA + NAD+ → 3-Oxooctadecanoyl-CoA + H+ + NADH | cytosol | 1.1.1.35 | WP_089187874.1 | -